AGORA2 Escherichia coli 0 1288: Ubiquinone and other terpenoid-quinone biosynthesis
Organism: Escherichia coli 0 1288
28 reactions and 17 genes.

reaction | equation | compartment | EC | gene rule | PMID
2OMMBOX: oxidoreductase | 2-Octaprenyl-3-methyl-6-methoxy-1,4-benzoquinone + Nicotinamide adenine dinucleotide phosphate - reduced + O2 => Water + Nicotinamide adenine dinucleotide phosphate + 2-Octaprenyl-3-methyl-5-hydroxy-6-methoxy-1,4-benzoquinone | cytosol | 1.14.13.- | 1005442.3.677_16.peg | -
DMQMT2: 3-demethylubiquinone-9 3-o-methyltransferase | S-Adenosyl-L-methionine + 2-Octaprenyl-3-methyl-5-hydroxy-6-methoxy-1,4-benzoquinone <=> S-Adenosyl-L-homocysteine + Ubiquinone-8 | cytosol | 2.1.1.64 | 1005442.3.2368_11.peg or 1005442.3.2368_11.peg | -
AMMQT72: S-adenosylmethione,2-demthylmenaquinone methyltransferase (menaquinone 7) | S-Adenosyl-L-homocysteine + Menaquinol 7 + Nicotinamide adenine dinucleotide phosphate => 2-Demethylmenaquinone 7 + S-Adenosyl-L-methionine + Nicotinamide adenine dinucleotide phosphate - reduced | cytosol | - | - | -
DHNAOT7: 1,4-dihydroxy-2-naphthoate polyprenyltransferase | 2-Demethylmenaquinone 7 + Carbon dioxide + Nicotinamide adenine dinucleotide - reduced + Diphosphate => 1,4-Dihydroxy-2-naphthoate + all-trans-Heptaprenyl diphosphate + Nicotinamide adenine dinucleotide | cytosol | 2.5.1.74 | - | -
DHNAOT: 1,4-dihydroxy-2-naphthoate octaprenyltransferase | 1,4-Dihydroxy-2-naphthoate + all-trans-Octaprenyl diphosphate => 2-Demethylmenaquinone 8 + Carbon dioxide + proton + Diphosphate | cytosol | - | 1005442.3.4273.peg | -
AMMQT8r: S-adenosylmethione:2-demthylmenaquinone methyltransferase (menaquinone 8) | 2-Demethylmenaquinone 8 + S-Adenosyl-L-methionine <=> S-Adenosyl-L-homocysteine + proton + Menaquinone 8 | cytosol | - | 1005442.3.4172.peg | -
DHNAOT4: 1,4-dihydroxy-2-naphthoate octaprenyltransferase | 1,4-Dihydroxy-2-naphthoate + proton + all-trans-Octaprenyl diphosphate => 2-Demethylmenaquinol 8 + Carbon dioxide + Diphosphate | cytosol | 2.5.1.74 | - | -
AMMQLT8: S-adenosylmethione:2-demthylmenaquinole methyltransferase (menaquinone 8) | 2-Demethylmenaquinol 8 + S-Adenosyl-L-methionine => S-Adenosyl-L-homocysteine + proton + Menaquinol 8 | cytosol | 2.1.1.163 | - | -
DMQMT: 3-Dimethylubiquinonol 3-methyltransferase | 2-Octaprenyl-3-methyl-5-hydroxy-6-methoxy-1,4-benzoquinol + S-Adenosyl-L-methionine => S-Adenosyl-L-homocysteine + proton + Ubiquinol-8 | cytosol | 2.1.1.64 | - | -
OHPHM: 2-octaprenyl-6-hydroxyphenol methylase | 2-Octaprenyl-6-hydroxyphenol + S-Adenosyl-L-methionine => 2-Octaprenyl-6-methoxyphenol + S-Adenosyl-L-homocysteine + proton | cytosol | 2.1.1.222, 2.1.1.64 | 1005442.3.2368_11.peg or 1005442.3.2368_11.peg | -
2OMPHH: 2-octaprenyl-6-methoxyphenol hydroxylase | 2-Octaprenyl-6-methoxyphenol + O2 => 2-Octaprenyl-6-methoxy-1,4-benzoquinone + Water | cytosol | 1.14.13.- | 1005442.3.3078.peg | -
OMPHHX3: 2-octaprenyl-6-methoxyphenol hydroxylase (anaerobic) | 2-Octaprenyl-6-methoxyphenol + 2 ATP + 3 Water + Nicotinamide adenine dinucleotide => 2-Octaprenyl-6-methoxy-1,4-benzoquinol + 2 ADP + 3 proton + Nicotinamide adenine dinucleotide - reduced + 2 hydrogenphosphate | cytosol | 1.14.13.- | - | -
OMBZLM: 2-Octaprenyl-6-methoxy-benzoquinol methylase | 2-Octaprenyl-6-methoxy-1,4-benzoquinol + S-Adenosyl-L-methionine => 2-Octaprenyl-3-methyl-6-methoxy- 1,4-benzoquinol + S-Adenosyl-L-homocysteine + proton | cytosol | 2.1.1.201 | - | -
OMMBLHX3: 2-Octaprenyl-3-methyl-6-methoxy-1,4-benzoquinol hydroxylase (anaerobic) | 2-Octaprenyl-3-methyl-6-methoxy- 1,4-benzoquinol + 2 ATP + 3 Water + Nicotinamide adenine dinucleotide => 2-Octaprenyl-3-methyl-5-hydroxy-6-methoxy-1,4-benzoquinol + 2 ADP + 3 proton + Nicotinamide adenine dinucleotide - reduced + 2 hydrogenphosphate | cytosol | 1.14.13.- | - | -
CHRPL: Chorismate pyruvate lyase | chorismate => 4-hydroxybenzoate + Pyruvate | cytosol | 4.1.3.40 | 1005442.3.4388_1.peg | -
HBZOPT: Hydroxybenzoate octaprenyltransferase | 4-hydroxybenzoate + all-trans-Octaprenyl diphosphate => 3-Octaprenyl-4-hydroxybenzoate + Diphosphate | cytosol | 2.5.1.39 | 1005442.3.4389_4.peg | -
OPHBDC: Octaprenyl-hydroxybenzoate decarboxylase | 3-Octaprenyl-4-hydroxybenzoate + proton => 2-Octaprenylphenol + Carbon dioxide | cytosol | 4.1.1.- | 1005442.3.4180_6.peg | -
NOPHMO: R04987 | 2-Octaprenylphenol + proton + Nicotinamide adenine dinucleotide phosphate - reduced + O2 => 2-Octaprenyl-6-hydroxyphenol + Water + Nicotinamide adenine dinucleotide phosphate | cytosol | 1.14.13.- | 1005442.3.3077.peg | -
OPHHX3: 2-Octaprenylphenol hydroxylase (anaerobic) | 2-Octaprenylphenol + 2 ATP + 3 Water + Nicotinamide adenine dinucleotide => 2-Octaprenyl-6-hydroxyphenol + 2 ADP + 3 proton + Nicotinamide adenine dinucleotide - reduced + 2 hydrogenphosphate | cytosol | - | - | -
2S6HCC: 2 succinyl 6 hydroxy 2 4 cyclohexadiene 1 carboxylate synthase | 2-Oxoglutarate + proton + Isochorismate <=> 2-Succinyl-6-hydroxy-2,4-cyclohexadiene-1-carboxylate + Carbon dioxide + Pyruvate | cytosol | 4.2.99.20, 2.2.1.9 | - | -
SUCBZS: O-succinylbenzoate-CoA synthase | 2-Succinyl-6-hydroxy-2,4-cyclohexadiene-1-carboxylate => Water + o-Succinylbenzoate | cytosol | 4.2.1.- | 1005442.3.2396.peg | -
SUCBZL: o-succinylbenzoate-CoA ligase | ATP + Coenzyme A + o-Succinylbenzoate => AMP + Diphosphate + O-Succinylbenzoyl-CoA | cytosol | 6.2.1.26 | 1005442.3.2395.peg | -
DHNAS: 1,4-dihydroxy-2-naphthoyl-CoA synthase | proton + O-Succinylbenzoyl-CoA => 1,4-Dihydroxy-2-naphthoyl-CoA + Water | cytosol | - | BC06_RS11225 | -
NCOAH: 1,4-dihydroxy-2-naphthoyl-CoA hydrolase | 1,4-Dihydroxy-2-naphthoyl-CoA + Water => Coenzyme A + 1,4-Dihydroxy-2-naphthoate + proton | cytosol | - | 1005442.3.1707.peg | -
NPHS: naphthoate synthase | O-Succinylbenzoyl-CoA => Coenzyme A + 1,4-Dihydroxy-2-naphthoate | cytosol | 4.1.3.36 | 1005442.3.2397.peg | -
ICHORS: isochorismate synthase | chorismate <=> Isochorismate | cytosol | 5.4.99.6 | 1005442.3.2400.peg | -
SEPHCHS: 2-succinyl-5-enolpyruvyl-6-hydroxy-3-cyclohexene-1-carboxylic-acid synthase | 2-Oxoglutarate + proton + Isochorismate => 2-Succinyl-5-enolpyruvyl-6-hydroxy-3-cyclohexene-1-carboxylate + Carbon dioxide | cytosol | 2.2.1.9 | 1005442.3.2399.peg | -
SHCHCS3: 2-succinyl-6-hydroxy-2,4-cyclohexadiene-1-carboxylate synthase | 2-Succinyl-5-enolpyruvyl-6-hydroxy-3-cyclohexene-1-carboxylate => 2-Succinyl-6-hydroxy-2,4-cyclohexadiene-1-carboxylate + Pyruvate | cytosol | 4.2.99.20 | 1005442.3.2398.peg | -